Pathway: Microbial metabolism in diverse environments - Pseudomonas fitomaticsae (part 2 of 3)
KEGG pathway pfit01120
Organism: Pseudomonas fitomaticsae (Prokaryotes > Bacteria > other Gammaproteobacteria > Pseudomonas)
The steps and any description are KEGG's general ones. This genome's genes are matched to them by orthology.

Further reactions:
- L-Pipecolate <=> (S)-2,3,4,5-Tetrahydropyridine-2-carboxylate. (S)-2,3,4,5-Tetrahydropyridine-2-carboxylate <=> L-Pipecolate (R08414). Catalysed by L-pipecolate oxidase: KJY40_03825.
- L-2-Aminoadipate 6-semialdehyde <=> L-2-Aminoadipate (R13037). Catalysed by L-aminoadipate-semialdehyde dehydrogenase: KJY40_03820.
- 2-Oxoadipate <=> (R)-2-Hydroxyglutarate. 2-Oxoadipate + Oxygen <=> (R)-2-Hydroxyglutarate + CO2 (R13011, EC 1.13.11.93). Catalysed by 2-oxoadipate dioxygenase/decarboxylase: KJY40_12055.
- (R)-2-Hydroxyglutarate <=> 2-Oxoglutarate (R13036, EC 1.1.-.-). Catalysed by (R)-2-hydroxyglutarate dehydrogenase: KJY40_17135.
- trans-3-Hydroxycinnamate <=> trans-2,3-Dihydroxycinnamate. trans-3-Hydroxycinnamate + Oxygen + NADH + H+ <=> trans-2,3-Dihydroxycinnamate + H2O + NAD+ (R06787, EC 1.14.13.127). Catalysed by 3-(3-hydroxy-phenyl)propionate hydroxylase: KJY40_13685.
- 5-Carboxy-2-pentenoyl-CoA <=> (3S)-3-Hydroxyadipyl-CoA. 5-Carboxy-2-pentenoyl-CoA + H2O <=> (3S)-3-Hydroxyadipyl-CoA (R06942, EC 4.2.1.17). Catalysed by enoyl-CoA hydratase: KJY40_15615; 3-hydroxyacyl-CoA dehydrogenase / enoyl-CoA hydratase / 3-hydroxybutyryl-CoA epimerase: KJY40_10050; 3-hydroxyacyl-CoA dehydrogenase / enoyl-CoA hydratase / 3-hydroxybutyryl-CoA epimerase / enoyl-CoA isomerase: fadB.
- (3S)-3-Hydroxyadipyl-CoA <=> 3-Oxoadipyl-CoA. (3S)-3-Hydroxyadipyl-CoA + NAD+ <=> 3-Oxoadipyl-CoA + NADH + H+ (R06941, EC 1.1.1.35). Catalysed by 3-hydroxyacyl-CoA dehydrogenase / enoyl-CoA hydratase / 3-hydroxybutyryl-CoA epimerase: KJY40_10050; 3-hydroxyacyl-CoA dehydrogenase / enoyl-CoA hydratase / 3-hydroxybutyryl-CoA epimerase / enoyl-CoA isomerase: fadB.
- 3-Oxoadipyl-CoA <=> Succinyl-CoA. Succinyl-CoA + Acetyl-CoA <=> CoA + 3-Oxoadipyl-CoA (R00829, EC 2.3.1.16, 2.3.1.174). Catalysed by acetyl-CoA acyltransferase: fadA, KJY40_21135; 3-oxoadipyl-CoA thiolase: pcaF (KJY40_07520).
- Acetyl phosphate <=> Acetyl-CoA. Acetyl-CoA + Orthophosphate <=> CoA + Acetyl phosphate (R00230, EC 2.3.1.8). Catalysed by phosphate acetyltransferase: pta (KJY40_05550).
- Acetate <=> Acetyl-CoA. ATP + Acetate + CoA <=> AMP + Diphosphate + Acetyl-CoA (R00235, EC 6.2.1.1). Catalysed by acetyl-CoA synthetase: KJY40_15635, acs (KJY40_23075), acs (KJY40_25795).
- 10-Formyltetrahydrofolate <=> 5,10-Methenyltetrahydrofolate. 5,10-Methenyltetrahydrofolate + H2O <=> 10-Formyltetrahydrofolate + H+ (R01655, EC 3.5.4.9). Catalysed by methylenetetrahydrofolate dehydrogenase (NADP+) / methenyltetrahydrofolate cyclohydrolase: folD (KJY40_19105).
- 5,10-Methenyltetrahydrofolate <=> 5,10-Methylenetetrahydrofolate. 5,10-Methylenetetrahydrofolate + NADP+ <=> 5,10-Methenyltetrahydrofolate + NADPH (R01220, EC 1.5.1.5). Catalysed by methylenetetrahydrofolate dehydrogenase (NADP+) / methenyltetrahydrofolate cyclohydrolase: folD.
- 5,10-Methylenetetrahydrofolate <=> 5-Methyltetrahydrofolate. 5-Methyltetrahydrofolate + NAD+ <=> 5,10-Methylenetetrahydrofolate + NADH + H+ (R07168, EC 1.5.1.54). Catalysed by methylenetetrahydrofolate reductase (NADH): metF (KJY40_28345).
- 5-Aminopentanal <=> 5-Aminopentanoate. 5-Aminopentanal + NAD+ + H2O <=> 5-Aminopentanoate + NADH + H+ (R12215, EC 1.2.1.19). Catalysed by aminobutyraldehyde dehydrogenase: KJY40_06360, KJY40_06385.
- Nicotinate <=> 6-Hydroxynicotinate. Nicotinate + H2O + 2 Ferricytochrome <=> 6-Hydroxynicotinate + 2 Ferrocytochrome + 2 H+ (R09473, EC 1.17.2.1). Catalysed by nicotinate dehydrogenase subunit A: KJY40_14115; nicotinate dehydrogenase subunit B: KJY40_14110.
- D-Galactonate <=> 2-Dehydro-3-deoxy-D-galactonate. D-Galactonate <=> 2-Dehydro-3-deoxy-D-galactonate + H2O (R03033, EC 4.2.1.6). Catalysed by galactonate dehydratase: KJY40_17170, dgoD (KJY40_21560).
- 5-Carboxymethyl-2-hydroxymuconate <=> 5-Carboxy-2-oxohept-3-enedioate (R04379, EC 5.3.3.10). Catalysed by 5-carboxymethyl-2-hydroxymuconate isomerase: KJY40_08090.
- 2-Dehydro-3-deoxy-D-gluconate <=> 2-Dehydro-3-deoxy-6-phospho-D-gluconate. ATP + 2-Dehydro-3-deoxy-D-gluconate <=> ADP + 2-Dehydro-3-deoxy-6-phospho-D-gluconate (R01541, EC 2.7.1.45). Catalysed by 2-dehydro-3-deoxygluconokinase: KJY40_16125.
- 3-Oxopropanoate <=> Acetyl-CoA. 3-Oxopropanoate + CoA + NAD+ <=> Acetyl-CoA + CO2 + NADH + H+ (R00705, EC 1.2.1.18, 1.2.1.27). Catalysed by malonate-semialdehyde dehydrogenase (acetylating) / methylmalonate-semialdehyde dehydrogenase: KJY40_04520, KJY40_04585, KJY40_11530.
- 3-Oxopropanoate <=> Acetyl-CoA. 3-Oxopropanoate + CoA + NADP+ <=> Acetyl-CoA + CO2 + NADPH + H+ (R00706, EC 1.2.1.18). Catalysed by malonate-semialdehyde dehydrogenase (acetylating) / methylmalonate-semialdehyde dehydrogenase: KJY40_04520, KJY40_04585, KJY40_11530.
- Oxaloacetate <=> Phosphoenolpyruvate. ATP + Oxaloacetate <=> ADP + Phosphoenolpyruvate + CO2 (R00341, EC 4.1.1.49). Catalysed by phosphoenolpyruvate carboxykinase (ATP): KJY40_02315.
- (S)-Malate <=> Pyruvate + CO2. (S)-Malate + NADP+ <=> Pyruvate + CO2 + NADPH + H+ (R00216, EC 1.1.1.40). Catalysed by malate dehydrogenase (oxaloacetate-decarboxylating)(NADP+): KJY40_02985.
- 3-(Methylthio)propanoyl-CoA <=> 3-(Methylthio)acryloyl-CoA. 3-(Methylthio)propanoyl-CoA + Acceptor <=> 3-(Methylthio)acryloyl-CoA + Reduced acceptor (R11130, EC 1.3.99.41). Catalysed by 3-(methylsulfanyl)propanoyl-CoA dehydrogenase: KJY40_27720, KJY40_27725, KJY40_27740.
- Acetaldehyde <=> Acetate. Acetaldehyde + NAD+ + H2O <=> Acetate + NADH + H+ (R00710, EC 1.2.1.3). Catalysed by aldehyde dehydrogenase (NAD+): KJY40_13070; alcohol / (R,R)-butanediol / aldehyde dehydrogenase: KJY40_17520.
- Acetaldehyde <=> Acetate. Acetaldehyde + NADP+ + H2O <=> Acetate + NADPH + H+ (R00711, EC 1.2.1.-). Catalysed by aldehyde dehydrogenase: KJY40_26700.
- Glycolaldehyde <=> Glycolate. Glycolaldehyde + NAD+ + H2O <=> Glycolate + NADH + H+ (R01333, EC 1.2.1.21). Catalysed by lactaldehyde dehydrogenase / glycolaldehyde dehydrogenase: aldA (KJY40_17180).
- Glycolate <=> Glyoxylate. Glycolate + NADP+ <=> Glyoxylate + NADPH + H+ (R00465, EC 1.1.1.79). Catalysed by glyoxylate/hydroxypyruvate/2-ketogluconate reductase: KJY40_05815; glyoxylate/hydroxypyruvate reductase: KJY40_20125.
- Glycolate <=> Glyoxylate. Glycolate + Oxygen <=> Glyoxylate + Hydrogen peroxide (R00475, EC 1.1.3.15). Catalysed by glycolate dehydrogenase FAD-linked subunit: glcD (KJY40_12940); glycolate dehydrogenase FAD-binding subunit: glcE (KJY40_12935); glycolate dehydrogenase iron-sulfur subunit: glcF (KJY40_12930).
- Glycolate <=> Glyoxylate. Glycolate + Acceptor <=> Glyoxylate + Reduced acceptor (R00476, EC 1.1.99.14). Catalysed by glycolate dehydrogenase FAD-linked subunit: glcD; glycolate dehydrogenase FAD-binding subunit: glcE; glycolate dehydrogenase iron-sulfur subunit: glcF.
- Glycolate <=> Glyoxylate. Glycolate + NAD+ <=> Glyoxylate + NADH + H+ (R00717, EC 1.1.1.29). Catalysed by glycerate dehydrogenase: KJY40_25220.
- Succinate <=> Succinyl-CoA. Succinyl-CoA + Acetate <=> Acetyl-CoA + Succinate (R10343, EC 2.8.3.18). Catalysed by succinyl-CoA:acetate CoA-transferase: KJY40_01530.
- Fumarate + Acetoacetate <=> 4-Fumarylacetoacetate. Acetoacetate + Fumarate <=> 4-Fumarylacetoacetate + H2O (R01364, EC 3.7.1.2). Catalysed by fumarylacetoacetase: fahA (KJY40_05695).
- (S)-Malate <=> Glyoxylate. (S)-Malate + CoA <=> Acetyl-CoA + H2O + Glyoxylate (R00472, EC 2.3.3.9). Catalysed by malate synthase: KJY40_27805.
- Pyruvate <=> Phosphoenolpyruvate. ATP + Pyruvate <=> ADP + Phosphoenolpyruvate (R00200, EC 2.7.1.40). Catalysed by pyruvate kinase: pyk (KJY40_09300), pyk (KJY40_22150), pyk (KJY40_23875).
- Phosphonoacetaldehyde <=> Acetaldehyde. Phosphonoacetaldehyde + H2O <=> Acetaldehyde + Orthophosphate (R00747, EC 3.11.1.1). Catalysed by phosphonoacetaldehyde hydrolase: KJY40_19005.
- Pyruvate <=> Acetyl-CoA. Pyruvate + CoA + NAD+ <=> Acetyl-CoA + CO2 + NADH + H+ (R00209, EC 1.2.1.104). Catalysed by pyruvate dehydrogenase E1 component: aceE (KJY40_03310); dihydrolipoyl dehydrogenase: lpdA (KJY40_00765), lpdA (KJY40_09415), lpdA (KJY40_18060); pyruvate dehydrogenase E2 component (dihydrolipoyllysine-residue acetyltransferase): aceF (KJY40_03305).
- Succinate semialdehyde <=> Succinate. Succinate semialdehyde + NAD+ + H2O <=> Succinate + NADH + H+ (R00713, EC 1.2.1.16, 1.2.1.24). Catalysed by succinate-semialdehyde dehydrogenase / glutarate-semialdehyde dehydrogenase: gabD, KJY40_17205; succinate-semialdehyde dehydrogenase: KJY40_17115.
- Succinate semialdehyde <=> Succinate. Succinate semialdehyde + NADP+ + H2O <=> Succinate + NADPH + H+ (R00714, EC 1.2.1.16, 1.2.1.79). Catalysed by succinate-semialdehyde dehydrogenase / glutarate-semialdehyde dehydrogenase: gabD, KJY40_17205; succinate-semialdehyde dehydrogenase: KJY40_17115.
- 4-Methylcatechol <=> 3-Methyl-cis,cis-hexadienedioate. 4-Methylcatechol + Oxygen <=> 3-Methyl-cis,cis-hexadienedioate (R05299, EC 1.13.11.1). Catalysed by catechol 1,2-dioxygenase: catA.
- 3-Methyl-cis,cis-hexadienedioate <=> 3-Methylmuconolactone (R09229, EC 5.5.1.1). Catalysed by muconate cycloisomerase: KJY40_13380.
- L-Glutamate <=> L-Glutamine. 2 L-Glutamate + NADP+ <=> L-Glutamine + 2-Oxoglutarate + NADPH + H+ (R00114, EC 1.4.1.13). Catalysed by glutamate synthase (NADPH) large chain: gltB; glutamate synthase (NADPH) small chain: KJY40_03040.
- L-Glutamate <=> 2-Oxoglutarate. L-Glutamate + NAD+ + H2O <=> 2-Oxoglutarate + Ammonia + NADH + H+ (R00243, EC 1.4.1.2). Catalysed by glutamate dehydrogenase: KJY40_16775.
- 2-Oxoglutarate <=> Succinyl-CoA. 2-Oxoglutarate + CoA + NAD+ <=> Succinyl-CoA + CO2 + NADH + H+ (R08549, EC 1.2.1.105). Catalysed by 2-oxoglutarate dehydrogenase E1 component: KJY40_09405; dihydrolipoyl dehydrogenase: lpdA; 2-oxoglutarate dehydrogenase E2 component (dihydrolipoamide succinyltransferase): odhB (KJY40_09410).
- 4-Aminobutanoate <=> Succinate semialdehyde. 4-Aminobutanoate + 2-Oxoglutarate <=> Succinate semialdehyde + L-Glutamate (R01648, EC 2.6.1.19). Catalysed by 5-aminovalerate/4-aminobutyrate aminotransferase: gabT.
- L-Glutamate <=> L-Glutamyl-tRNA(Glu). tRNA(Glu) + L-Glutamate + ATP <=> L-Glutamyl-tRNA(Glu) + Diphosphate + AMP (R05578, EC 6.1.1.17). Catalysed by glutamyl-tRNA synthetase: KJY40_10770.
- L-Glutamyl-tRNA(Glu) <=> (S)-4-Amino-5-oxopentanoate. L-Glutamyl-tRNA(Glu) + NADPH + H+ <=> (S)-4-Amino-5-oxopentanoate + tRNA(Glu) + NADP+ (R04109, EC 1.2.1.70). Catalysed by glutamyl-tRNA reductase: hemA (KJY40_25410).
- (S)-4-Amino-5-oxopentanoate <=> 5-Aminolevulinate. 5-Aminolevulinate <=> (S)-4-Amino-5-oxopentanoate (R02272, EC 5.4.3.8). Catalysed by glutamate-1-semialdehyde 2,1-aminomutase: hemL (KJY40_26485).
- 5-Aminolevulinate <=> Porphobilinogen. 2 5-Aminolevulinate <=> Porphobilinogen + 2 H2O (R00036, EC 4.2.1.24). Catalysed by porphobilinogen synthase: hemB (KJY40_19355), hemB (KJY40_29230).
- Porphobilinogen <=> Hydroxymethylbilane. 4 Porphobilinogen + H2O <=> Hydroxymethylbilane + 4 Ammonia (R00084, EC 2.5.1.61). Catalysed by hydroxymethylbilane synthase: hemC (KJY40_29340).
- Hydroxymethylbilane <=> Uroporphyrinogen III. Hydroxymethylbilane <=> Uroporphyrinogen III + H2O (R03165, EC 4.2.1.75). Catalysed by uroporphyrinogen-III synthase: KJY40_29335.
- Uroporphyrinogen III <=> Precorrin 2. 2 S-Adenosyl-L-methionine + Uroporphyrinogen III <=> 2 S-Adenosyl-L-homocysteine + Precorrin 2 (R03194, EC 2.1.1.107). Catalysed by uroporphyrin-III C-methyltransferase / precorrin-2 dehydrogenase / sirohydrochlorin ferrochelatase: cysG (KJY40_18480); uroporphyrin-III C-methyltransferase: cobA (KJY40_10250); uroporphyrin-III C-methyltransferase: KJY40_29330.
- Precorrin 2 <=> Sirohydrochlorin. Precorrin 2 + NAD+ <=> Sirohydrochlorin + NADH + H+ (R03947, EC 1.3.1.76). Catalysed by uroporphyrin-III C-methyltransferase / precorrin-2 dehydrogenase / sirohydrochlorin ferrochelatase: cysG.
- Isocitrate <=> Glyoxylate. Isocitrate <=> Succinate + Glyoxylate (R00479, EC 4.1.3.1). Catalysed by isocitrate/methylisocitrate lyase: aceA.
- 3-Phospho-D-glycerate <=> 3-Phosphonooxypyruvate. 3-Phospho-D-glycerate + NAD+ <=> 3-Phosphonooxypyruvate + NADH + H+ (R01513, EC 1.1.1.95). Catalysed by D-3-phosphoglycerate dehydrogenase / 2-oxoglutarate reductase: serA (KJY40_28880).
- D-Glyceraldehyde 3-phosphate <=> 3-Phospho-D-glycerate. D-Glyceraldehyde 3-phosphate + NADP+ + H2O <=> 3-Phospho-D-glycerate + NADPH + H+ (R01058, EC 1.2.1.9). Catalysed by glyceraldehyde-3-phosphate dehydrogenase (NADP+): KJY40_14185, KJY40_22130.
- D-Ribose 5-phosphate <=> 5-Phospho-alpha-D-ribose 1-diphosphate. ATP + D-Ribose 5-phosphate <=> AMP + 5-Phospho-alpha-D-ribose 1-diphosphate (R01049, EC 2.7.6.1). Catalysed by ribose-phosphate pyrophosphokinase: KJY40_25435.
- N6-Hydroxy-L-lysine <=> N6-Acetyl-N6-hydroxy-L-lysine. Acetyl-CoA + N6-Hydroxy-L-lysine <=> CoA + N6-Acetyl-N6-hydroxy-L-lysine (R03168, EC 2.3.1.102). Catalysed by acetyl CoA:N6-hydroxylysine acetyl transferase: KJY40_20370.
- L-Serine <=> O-Acetyl-L-serine. L-Serine + Acetyl-CoA <=> O-Acetyl-L-serine + CoA (R00586, EC 2.3.1.30). Catalysed by serine O-acetyltransferase: KJY40_02210, cysE (KJY40_24720).
- Hydrogen sulfide + O-Acetyl-L-serine <=> Acetate + L-Cysteine. O-Acetyl-L-serine + Hydrogen sulfide <=> L-Cysteine + Acetate (R00897, EC 2.5.1.47). Catalysed by cysteine synthase: cysK (KJY40_08235).
- L-Serine <=> 5,10-Methylenetetrahydromethanopterin. L-Serine + 5,6,7,8-Tetrahydromethanopterin <=> 5,10-Methylenetetrahydromethanopterin + Glycine + H2O (R09099, EC 2.1.2.1). Catalysed by glycine hydroxymethyltransferase: KJY40_26130, KJY40_27925.
- 2-Phospho-D-glycerate <=> 3-Phospho-D-glycerate (R01518, EC 5.4.2.12). Catalysed by 2,3-bisphosphoglycerate-independent phosphoglycerate mutase: gpmI (KJY40_02640), gpmI (KJY40_22125).
- 6-Phospho-D-gluconate <=> 6-Phospho-2-dehydro-D-gluconate. 6-Phospho-D-gluconate + NAD+ <=> 6-Phospho-2-dehydro-D-gluconate + NADH + H+ (R02032, EC 1.1.1.43). Catalysed by phosphogluconate 2-dehydrogenase: KJY40_15790.
- 6-Phospho-D-gluconate <=> 6-Phospho-2-dehydro-D-gluconate. 6-Phospho-D-gluconate + NADP+ <=> 6-Phospho-2-dehydro-D-gluconate + NADPH + H+ (R02034, EC 1.1.1.43). Catalysed by phosphogluconate 2-dehydrogenase: KJY40_15790.
- alpha-D-Glucose 6-phosphate <=> beta-D-Fructose 6-phosphate (R02740, EC 5.3.1.9). Catalysed by glucose-6-phosphate isomerase: pgi.
- Toluate <=> cis-1,2-Dihydroxy-4-methylcyclohexa-3,5-diene-1-carboxylate. Toluate + Oxygen + NADPH + H+ <=> cis-1,2-Dihydroxy-4-methylcyclohexa-3,5-diene-1-carboxylate + NADP+ (R05291, EC 1.14.12.-). Catalysed by benzoate/toluate 1,2-dioxygenase subunit alpha: benA; benzoate/toluate 1,2-dioxygenase subunit beta: benB; benzoate/toluate 1,2-dioxygenase reductase component: KJY40_13370.
- cis-1,2-Dihydroxy-4-methylcyclohexa-3,5-diene-1-carboxylate <=> 4-Methylcatechol. cis-1,2-Dihydroxy-4-methylcyclohexa-3,5-diene-1-carboxylate + NADP+ <=> 4-Methylcatechol + CO2 + NADPH + H+ (R05293, EC 1.3.1.67). Catalysed by dihydroxycyclohexadiene carboxylate dehydrogenase: KJY40_13375.
- Homogentisate <=> 4-Maleylacetoacetate. Homogentisate + Oxygen <=> 4-Maleylacetoacetate (R02519, EC 1.13.11.5). Catalysed by homogentisate 1,2-dioxygenase: hmgA (KJY40_05690).
- 4-Maleylacetoacetate <=> 4-Fumarylacetoacetate (R03181, EC 5.2.1.2). Catalysed by maleylacetoacetate isomerase: maiA (KJY40_05700).
- 4-Hydroxybenzoate <=> Phenol. 4-Hydroxybenzoate <=> Phenol + CO2 (R01238, EC 4.1.1.61). Catalysed by flavin prenyltransferase: ubiX (KJY40_26685).
- 3,4-Dihydroxybenzoate <=> 3-Carboxy-cis,cis-muconate. 3,4-Dihydroxybenzoate + Oxygen <=> 3-Carboxy-cis,cis-muconate (R01631, EC 1.13.11.3). Catalysed by protocatechuate 3,4-dioxygenase, alpha subunit: pcaG (KJY40_07530); protocatechuate 3,4-dioxygenase, beta subunit: pcaH (KJY40_07525).
- Formate <=> CO2. Formate + NAD+ <=> H+ + CO2 + NADH (R00519, EC 1.17.1.9). Catalysed by formate dehydrogenase major subunit: fdnG (KJY40_15190); formate dehydrogenase iron-sulfur subunit: fdxH (KJY40_15195); formate dehydrogenase subunit gamma: KJY40_15200.
- 4-Hydroxybenzoate <=> 3,4-Dihydroxybenzoate. 4-Hydroxybenzoate + Oxygen + NADPH + H+ <=> 3,4-Dihydroxybenzoate + NADP+ + H2O (R01298, EC 1.14.13.2). Catalysed by p-hydroxybenzoate 3-monooxygenase: pobA (KJY40_24020).
- 4-Hydroxybenzoate <=> 4-Hydroxybenzoyl-CoA. 4-Hydroxybenzoyl-CoA + H2O <=> 4-Hydroxybenzoate + CoA (R01301, EC 3.1.2.23). Catalysed by 4-hydroxybenzoyl-CoA thioesterase: ybgC (KJY40_23640).
- Benzoate <=> (1R,6S)-1,6-Dihydroxycyclohexa-2,4-diene-1-carboxylate. Benzoate + NADPH + H+ + Oxygen <=> (1R,6S)-1,6-Dihydroxycyclohexa-2,4-diene-1-carboxylate + NADP+ (R05622, EC 1.14.12.10). Catalysed by benzoate/toluate 1,2-dioxygenase subunit alpha: benA; benzoate/toluate 1,2-dioxygenase subunit beta: benB; benzoate/toluate 1,2-dioxygenase reductase component: KJY40_13370.
- Methylamine <=> Formaldehyde. Methylamine + H2O + 2 Amicyanin <=> Formaldehyde + Ammonia + 2 Reduced amicyanin + 2 H+ (R00606, EC 1.4.9.1). Catalysed by quinohemoprotein amine dehydrogenase: peaA (KJY40_20070).
- Formaldehyde <=> Formate. Formaldehyde + NAD+ + H2O <=> Formate + NADH + H+ (R00604, EC 1.2.1.46). Catalysed by glutathione-independent formaldehyde dehydrogenase: fdhA (KJY40_27895).
- S-(Hydroxymethyl)glutathione <=> S-Formylglutathione. S-(Hydroxymethyl)glutathione + NAD+ <=> S-Formylglutathione + NADH + H+ (R06983, EC 1.1.1.284). Catalysed by S-(hydroxymethyl)glutathione dehydrogenase / alcohol dehydrogenase: KJY40_06805.
- S-Formylglutathione <=> Formate. S-Formylglutathione + H2O <=> Formate + Glutathione (R00527, EC 3.1.2.12). Catalysed by S-formylglutathione hydrolase: fghA (KJY40_06810).
- Formaldehyde <=> 5,10-Methylenetetrahydromethanopterin. 5,6,7,8-Tetrahydromethanopterin + Formaldehyde <=> 5,10-Methylenetetrahydromethanopterin + H2O (R08058, EC 4.2.1.147). Catalysed by 5,6,7,8-tetrahydromethanopterin hydro-lyase: fae (KJY40_17215).
- D-Gluconic acid <=> 6-Phospho-D-gluconate. ATP + D-Gluconic acid <=> ADP + 6-Phospho-D-gluconate (R01737, EC 2.7.1.12). Catalysed by gluconokinase: KJY40_23285.
- D-Gluconic acid <=> 2-Keto-D-gluconic acid. D-Gluconic acid + NADP+ <=> 2-Keto-D-gluconic acid + NADPH + H+ (R01739, EC 1.1.1.215). Catalysed by glyoxylate/hydroxypyruvate/2-ketogluconate reductase: KJY40_05815.
- 2-Keto-D-gluconic acid <=> 6-Phospho-2-dehydro-D-gluconate. ATP + 2-Keto-D-gluconic acid <=> ADP + 6-Phospho-2-dehydro-D-gluconate (R02658, EC 2.7.1.13). Catalysed by dehydrogluconokinase: KJY40_15780.
- D-Gluconic acid <=> 2-Keto-D-gluconic acid. D-Gluconic acid + FAD <=> 2-Keto-D-gluconic acid + FADH2 (R01741, EC 1.1.99.3). Catalysed by gluconate 2-dehydrogenase alpha chain: KJY40_01395; gluconate 2-dehydrogenase gamma chain: KJY40_01400; gluconate 2-dehydrogenase (acceptor) , cytochrome c subunit: KJY40_01390.
- L-Aspartate 4-semialdehyde <=> (2S,4S)-4-Hydroxy-2,3,4,5-tetrahydrodipicolinate. L-Aspartate 4-semialdehyde + Pyruvate <=> (2S,4S)-4-Hydroxy-2,3,4,5-tetrahydrodipicolinate + H2O (R10147, EC 4.3.3.7). Catalysed by 4-hydroxy-tetrahydrodipicolinate synthase: KJY40_07690, dapA (KJY40_08020), KJY40_13655.
- 3-Hydroxypimeloyl-CoA <=> 3-Oxopimeloyl-CoA. 3-Hydroxypimeloyl-CoA + NAD+ <=> 3-Oxopimeloyl-CoA + NADH + H+ (R05305, EC 1.1.1.35). Catalysed by 3-hydroxyacyl-CoA dehydrogenase / enoyl-CoA hydratase / 3-hydroxybutyryl-CoA epimerase: KJY40_10050; 3-hydroxyacyl-CoA dehydrogenase / enoyl-CoA hydratase / 3-hydroxybutyryl-CoA epimerase / enoyl-CoA isomerase: fadB.
- 3-Oxopimeloyl-CoA <=> Glutaryl-CoA. 3-Oxopimeloyl-CoA + CoA <=> Glutaryl-CoA + Acetyl-CoA (R05586, EC 2.3.1.16). Catalysed by acetyl-CoA acyltransferase: fadA, KJY40_21135.
- Xanthine <=> Urate. Xanthine + NAD+ + H2O <=> Urate + NADH + H+ (R02103, EC 1.17.1.4). Catalysed by xanthine dehydrogenase YagR molybdenum-binding subunit: KJY40_12375; xanthine dehydrogenase YagS FAD-binding subunit: KJY40_12380; xanthine dehydrogenase small subunit: xdhA (KJY40_10345); xanthine dehydrogenase large subunit: xdhB (KJY40_10340); xanthine dehydrogenase YagT iron-sulfur-binding subunit: paoA (KJY40_12385).
- 5-Hydroxyisourate <=> 5-Hydroxy-2-oxo-4-ureido-2,5-dihydro-1H-imidazole-5-carboxylate. 5-Hydroxyisourate + H2O <=> 5-Hydroxy-2-oxo-4-ureido-2,5-dihydro-1H-imidazole-5-carboxylate (R06601, EC 3.5.2.17). Catalysed by 5-hydroxyisourate hydrolase: uraH (KJY40_01995), uraH (KJY40_09890).
- (S)-Allantoin <=> Allantoate. (S)-Allantoin + H2O <=> Allantoate (R02425, EC 3.5.2.5). Catalysed by allantoinase: puuE (KJY40_09885).
- Allantoate <=> (S)-Ureidoglycolate + Urea. Allantoate + H2O <=> (S)-Ureidoglycolate + Urea (R02422, EC 3.5.3.4). Catalysed by allantoicase: alc (KJY40_09875).
- Urea <=> HCO3- + Ammonia. Urea + 2 H2O <=> HCO3- + 2 Ammonia (R13420, EC 3.5.1.5). Catalysed by urease subunit alpha: ureC (KJY40_03975); urease subunit beta: KJY40_03980; urease subunit gamma: ureA (KJY40_03995).
- Ammonia <=> L-Glutamine. ATP + L-Glutamate + Ammonia <=> ADP + Orthophosphate + L-Glutamine (R00253, EC 6.3.1.2). Catalysed by glutamine synthetase: glnA (KJY40_02695), KJY40_12110, KJY40_12445, KJY40_12530, KJY40_15460, KJY40_22905, KJY40_28965, KJY40_28975.
- (S)-Allantoin <=> (R)(-)-Allantoin (R03925, EC 5.1.99.3). Catalysed by allantoin racemase: KJY40_10135.
- Acrylic acid <=> Propenoyl-CoA. Acetyl-CoA + Acrylic acid <=> Acetate + Propenoyl-CoA (R05509, EC 2.8.3.12). Catalysed by glutaconate CoA-transferase, subunit A: KJY40_07510; glutaconate CoA-transferase, subunit B: KJY40_07515.
- Acrylic acid <=> Acrylamide. Acrylic acid + Ammonia <=> Acrylamide + H2O (R05551, EC 3.5.1.4). Catalysed by amidase: KJY40_17020, KJY40_18295.
- 3'-Phosphoadenylyl sulfate <=> Adenylyl sulfate. 3'-Phosphoadenylyl sulfate + H2O <=> Adenylyl sulfate + Orthophosphate (R00508, EC 3.1.3.7). Catalysed by 3'(2'), 5'-bisphosphate nucleotidase: cysQ (KJY40_02400).
- O-Succinyl-L-homoserine + Hydrogen sulfide <=> L-Homocysteine + Succinate (R01288, EC 2.5.1.-). Catalysed by O-succinylhomoserine sulfhydrylase: KJY40_10915.
- Hydrogen sulfide <=> Polysulfide. n Hydrogen sulfide + n Quinone <=> Polysulfide + n Hydroquinone (R10152, EC 1.8.5.4). Catalysed by sulfide:quinone oxidoreductase: KJY40_07565, KJY40_18020.
- Thiosulfate <=> Sulfite. Thiosulfate + Cyanide ion <=> Sulfite + Thiocyanate (R01931, EC 2.8.1.1). Catalysed by thiosulfate/3-mercaptopyruvate sulfurtransferase: KJY40_03550, KJY40_28660; thiosulfate sulfurtransferase: glpE (KJY40_27535).
- Carbamoyl phosphate <=> Ammonia + CO2. ATP + Ammonia + HCO3- <=> ADP + Carbamoyl phosphate + H2O (R00150, EC 2.7.2.2). Catalysed by carbamate kinase: arcC (KJY40_23545).
- D-Glucose 1-phosphate <=> UDP-glucose. UTP + D-Glucose 1-phosphate <=> Diphosphate + UDP-glucose (R00289, EC 2.7.7.9). Catalysed by UTP--glucose-1-phosphate uridylyltransferase: galU (KJY40_15910), galU (KJY40_19765).
- UDP-glucose <=> UDP-glucuronate. UDP-glucose + H2O + 2 NAD+ <=> UDP-glucuronate + 2 NADH + 2 H+ (R00286, EC 1.1.1.22). Catalysed by UDPglucose 6-dehydrogenase: KJY40_11955, KJY40_15525.
- O-Phospho-L-serine <=> L-Serine. O-Phospho-L-serine + H2O <=> L-Serine + Orthophosphate (R00582, EC 3.1.3.3). Catalysed by phosphoserine phosphatase: serB (KJY40_03530); phosphoserine / homoserine phosphotransferase: thrH (KJY40_10150).
- (R)-Lactate <=> Pyruvate. (R)-Lactate + NAD+ <=> Pyruvate + NADH + H+ (R00704, EC 1.1.1.28). Catalysed by D-lactate dehydrogenase: KJY40_22735.
- Ethanol <=> Acetaldehyde. Ethanol + NADP+ <=> Acetaldehyde + NADPH + H+ (R00746, EC 1.1.1.2). Catalysed by alcohol/geraniol dehydrogenase (NADP+): KJY40_13395; alcohol dehydrogenase (NADP+): KJY40_13160, KJY40_21545.
- Ethanol <=> Acetaldehyde. Ethanol + NAD+ <=> Acetaldehyde + NADH + H+ (R00754, EC 1.1.1.1). Catalysed by S-(hydroxymethyl)glutathione dehydrogenase / alcohol dehydrogenase: KJY40_06805; alcohol dehydrogenase: yiaY (KJY40_07710); alcohol / (R,R)-butanediol / aldehyde dehydrogenase: KJY40_17520.
- D-Fructose 1-phosphate <=> Glycerone phosphate. D-Fructose 1-phosphate <=> Glycerone phosphate + D-Glyceraldehyde (R02568, EC 4.1.2.13). Catalysed by fructose-bisphosphate aldolase, class II: fba.
- alpha-D-Glucose <=> beta-D-Glucose (R01602, EC 5.1.3.3). Catalysed by aldose 1-epimerase: KJY40_19255.
- beta-D-Glucose <=> D-Glucono-1,5-lactone. beta-D-Glucose + NAD+ <=> D-Glucono-1,5-lactone + NADH + H+ (R01520, EC 1.1.1.47). Catalysed by glucose 1-dehydrogenase: KJY40_10560.
